# Biosynthesis of secondary metabolites - Pseudoalteromonas spongiae (part 1 of 3)
KEGG pathway pspo01110
Organism: Pseudoalteromonas spongiae (Prokaryotes > Bacteria > other Gammaproteobacteria > Pseudoalteromonas)
Projected from a reference pathway through KEGG orthologs, so not all of it need apply to this organism.
Class: Pathway map

Valine/isoleucine biosynthesis, pyruvate => valine / 2-oxobutanoate => isoleucine (module M00019, complete in this genome):
Step 1: Pyruvate <=> (S)-2-Acetolactate. (S)-2-Acetolactate + CO2 <=> 2 Pyruvate (R00226, EC 2.2.1.6). Catalysed by acetolactate synthase I/II/III large subunit: ilvB (PSPO_a2908), ilvB (PSPO_b0911); acetolactate synthase I/III small subunit: ilvH (PSPO_b0912); acetolactate synthase II small subunit: ilvM (PSPO_a2907).
Step 2: (S)-2-Acetolactate <=> 3-Hydroxy-3-methyl-2-oxobutanoic acid (R05071, EC 1.1.1.86). Catalysed by ketol-acid reductoisomerase: ilvC (PSPO_a1151).
Step 3: 3-Hydroxy-3-methyl-2-oxobutanoic acid <=> (R)-2,3-Dihydroxy-3-methylbutanoate. (R)-2,3-Dihydroxy-3-methylbutanoate + NADP+ <=> 3-Hydroxy-3-methyl-2-oxobutanoic acid + NADPH + H+ (R04440, EC 1.1.1.86). Catalysed by ketol-acid reductoisomerase: ilvC.
* Alternative to steps 2-3: (S)-2-Acetolactate => (R)-2,3-Dihydroxy-3-methylbutanoate. (R)-2,3-Dihydroxy-3-methylbutanoate + NADP+ <=> (S)-2-Acetolactate + NADPH + H+ (R04439, EC 1.1.1.86). Catalysed by ketol-acid reductoisomerase: ilvC.
Step 4: (R)-2,3-Dihydroxy-3-methylbutanoate <=> 3-Methyl-2-oxobutanoic acid. (R)-2,3-Dihydroxy-3-methylbutanoate <=> 3-Methyl-2-oxobutanoic acid + H2O (R04441, EC 4.2.1.9). Catalysed by dihydroxy-acid dehydratase: ilvD (PSPO_a2904).
Step 5: 3-Methyl-2-oxobutanoic acid <=> L-Valine. L-Valine + 2-Oxoglutarate <=> 3-Methyl-2-oxobutanoic acid + L-Glutamate (R01214, EC 2.6.1.42). Catalysed by branched-chain amino acid aminotransferase: ilvE (PSPO_a2906), ilvE (PSPO_b0795).
Step 6: New starting compound: 2-Oxobutanoate <=> (S)-2-Aceto-2-hydroxybutanoate. Pyruvate + 2-Oxobutanoate <=> (S)-2-Aceto-2-hydroxybutanoate + CO2 (R08648, EC 2.2.1.6). Catalysed by acetolactate synthase I/II/III large subunit: ilvB; acetolactate synthase I/III small subunit: ilvH; acetolactate synthase II small subunit: ilvM.
Step 7: (S)-2-Aceto-2-hydroxybutanoate <=> (R)-3-Hydroxy-3-methyl-2-oxopentanoate (R05069, EC 1.1.1.86). Catalysed by ketol-acid reductoisomerase: ilvC.
Step 8: (R)-3-Hydroxy-3-methyl-2-oxopentanoate <=> (R)-2,3-Dihydroxy-3-methylpentanoate. (R)-2,3-Dihydroxy-3-methylpentanoate + NADP+ <=> (R)-3-Hydroxy-3-methyl-2-oxopentanoate + NADPH + H+ (R05068, EC 1.1.1.86). Catalysed by ketol-acid reductoisomerase: ilvC.
Step 9: (R)-2,3-Dihydroxy-3-methylpentanoate <=> (S)-3-Methyl-2-oxopentanoic acid. (R)-2,3-Dihydroxy-3-methylpentanoate <=> (S)-3-Methyl-2-oxopentanoic acid + H2O (R05070, EC 4.2.1.9). Catalysed by dihydroxy-acid dehydratase: ilvD.
Step 10: (S)-3-Methyl-2-oxopentanoic acid <=> L-Isoleucine. L-Isoleucine + 2-Oxoglutarate <=> (S)-3-Methyl-2-oxopentanoic acid + L-Glutamate (R02199, EC 2.6.1.42). Catalysed by branched-chain amino acid aminotransferase: ilvE.

Histidine biosynthesis, PRPP => histidine (module M00026, complete in this genome):
Step 1: 5-Phospho-alpha-D-ribose 1-diphosphate <=> 1-(5-Phospho-D-ribosyl)-ATP. 1-(5-Phospho-D-ribosyl)-ATP + Diphosphate <=> ATP + 5-Phospho-alpha-D-ribose 1-diphosphate (R01071, EC 2.4.2.17). Catalysed by ATP phosphoribosyltransferase: hisG (PSPO_b0924).
Step 2: 1-(5-Phospho-D-ribosyl)-ATP <=> Phosphoribosyl-AMP. 1-(5-Phospho-D-ribosyl)-ATP + H2O <=> Phosphoribosyl-AMP + Diphosphate (R04035, EC 3.6.1.31). Catalysed by phosphoribosyl-AMP cyclohydrolase / phosphoribosyl-ATP pyrophosphohydrolase: hisIE (PSPO_b0931).
Step 3: Phosphoribosyl-AMP <=> 5-(5-Phospho-D-ribosylaminoformimino)-1-(5-phosphoribosyl)-imidazole-4-carboxamide. Phosphoribosyl-AMP + H2O <=> 5-(5-Phospho-D-ribosylaminoformimino)-1-(5-phosphoribosyl)-imidazole-4-carboxamide (R04037, EC 3.5.4.19). Catalysed by phosphoribosyl-AMP cyclohydrolase / phosphoribosyl-ATP pyrophosphohydrolase: hisIE.
Step 4: 5-(5-Phospho-D-ribosylaminoformimino)-1-(5-phosphoribosyl)-imidazole-4-carboxamide <=> N-(5'-Phospho-D-1'-ribulosylformimino)-5-amino-1-(5''-phospho-D-ribosyl)-4-imidazolecarboxamide (R04640, EC 5.3.1.16). Catalysed by phosphoribosylformimino-5-aminoimidazole carboxamide ribotide isomerase: hisA (PSPO_b0929).
Step 5: N-(5'-Phospho-D-1'-ribulosylformimino)-5-amino-1-(5''-phospho-D-ribosyl)-4-imidazolecarboxamide <=> D-erythro-1-(Imidazol-4-yl)glycerol 3-phosphate. N-(5'-Phospho-D-1'-ribulosylformimino)-5-amino-1-(5''-phospho-D-ribosyl)-4-imidazolecarboxamide + L-Glutamine <=> D-erythro-1-(Imidazol-4-yl)glycerol 3-phosphate + 1-(5'-Phosphoribosyl)-5-amino-4-imidazolecarboxamide + L-Glutamate (R04558, EC 4.3.2.10). Catalysed by imidazole glycerol-phosphate synthase subunit HisF: hisF (PSPO_b0930); imidazole glycerol-phosphate synthase subunit HisH: hisH (PSPO_b0928).
Step 6: D-erythro-1-(Imidazol-4-yl)glycerol 3-phosphate <=> 3-(Imidazol-4-yl)-2-oxopropyl phosphate. D-erythro-1-(Imidazol-4-yl)glycerol 3-phosphate <=> 3-(Imidazol-4-yl)-2-oxopropyl phosphate + H2O (R03457, EC 4.2.1.19). Catalysed by imidazoleglycerol-phosphate dehydratase / histidinol-phosphatase: hisB (PSPO_b0927).
Step 7: 3-(Imidazol-4-yl)-2-oxopropyl phosphate <=> L-Histidinol phosphate. L-Histidinol phosphate + 2-Oxoglutarate <=> 3-(Imidazol-4-yl)-2-oxopropyl phosphate + L-Glutamate (R03243, EC 2.6.1.9). Catalysed by histidinol-phosphate aminotransferase: hisC (PSPO_b0926).
Step 8: L-Histidinol phosphate <=> L-Histidinol. L-Histidinol phosphate + H2O <=> L-Histidinol + Orthophosphate (R03013, EC 3.1.3.15). Catalysed by imidazoleglycerol-phosphate dehydratase / histidinol-phosphatase: hisB.
Step 9: L-Histidinol <=> L-Histidinal. L-Histidinol + NAD+ <=> L-Histidinal + NADH + H+ (R03012, EC 1.1.1.23). Catalysed by histidinol dehydrogenase: hisD (PSPO_b0925).
Step 10: L-Histidinal <=> L-Histidine. L-Histidinal + H2O + NAD+ <=> L-Histidine + NADH + H+ (R01163, EC 1.1.1.23). Catalysed by histidinol dehydrogenase: hisD.

Heme biosynthesis, plants and bacteria, glutamate => heme (module M00121, complete in this genome):
Step 1: L-Glutamate <=> L-Glutamyl-tRNA(Glu). tRNA(Glu) + L-Glutamate + ATP <=> L-Glutamyl-tRNA(Glu) + Diphosphate + AMP (R05578, EC 6.1.1.17). Catalysed by glutamyl-tRNA synthetase: gltX (PSPO_a0616).
Step 2: L-Glutamyl-tRNA(Glu) <=> (S)-4-Amino-5-oxopentanoate. L-Glutamyl-tRNA(Glu) + NADPH + H+ <=> (S)-4-Amino-5-oxopentanoate + tRNA(Glu) + NADP+ (R04109, EC 1.2.1.70). Catalysed by glutamyl-tRNA reductase: hemA (PSPO_b1052).
Step 3: (S)-4-Amino-5-oxopentanoate <=> 5-Aminolevulinate. 5-Aminolevulinate <=> (S)-4-Amino-5-oxopentanoate (R02272, EC 5.4.3.8). Catalysed by glutamate-1-semialdehyde 2,1-aminomutase: hemL (PSPO_a0905), hemL (PSPO_a2445).
Step 4: 5-Aminolevulinate <=> Porphobilinogen. 2 5-Aminolevulinate <=> Porphobilinogen + 2 H2O (R00036, EC 4.2.1.24). Catalysed by porphobilinogen synthase: hemB (PSPO_a3093).
Step 5: Porphobilinogen <=> Hydroxymethylbilane. 4 Porphobilinogen + H2O <=> Hydroxymethylbilane + 4 Ammonia (R00084, EC 2.5.1.61). Catalysed by hydroxymethylbilane synthase: hemC (PSPO_a0054).
Step 6: Hydroxymethylbilane <=> Uroporphyrinogen III. Hydroxymethylbilane <=> Uroporphyrinogen III + H2O (R03165, EC 4.2.1.75). Catalysed by uroporphyrinogen III methyltransferase / synthase: hemX (PSPO_a0055).
Step 7: Uroporphyrinogen III <=> Coproporphyrinogen III. Uroporphyrinogen III <=> Coproporphyrinogen III + 4 CO2 (R03197, EC 4.1.1.37). Catalysed by uroporphyrinogen decarboxylase: hemE (PSPO_a0231).
Step 8: Coproporphyrinogen III <=> Protoporphyrinogen IX. Coproporphyrinogen III + Oxygen <=> Protoporphyrinogen IX + 2 CO2 + 2 H2O (R03220, EC 1.3.3.3). Catalysed by coproporphyrinogen III oxidase: hemF (PSPO_a0029). Alternatively: Coproporphyrinogen III + 2 S-Adenosyl-L-methionine <=> Protoporphyrinogen IX + 2 CO2 + 2 L-Methionine + 2 5'-Deoxyadenosine (R06895, EC 1.3.98.3). Catalysed by oxygen-independent coproporphyrinogen III oxidase: hemN (PSPO_a2884).
Step 9: Protoporphyrinogen IX => Protoporphyrin. Protoporphyrinogen IX + 3 Acceptor <=> Protoporphyrin + 3 Reduced acceptor (R12605, EC 1.3.99.-). Catalysed by protoporphyrinogen IX oxidase: PSPO_a2443.
Step 10: Protoporphyrin <=> Heme. Protoporphyrin + Fe2+ <=> Heme + 2 H+ (R00310, EC 4.98.1.1). Catalysed by protoporphyrin/coproporphyrin ferrochelatase: hemH (PSPO_a2775).

Riboflavin biosynthesis, plants and bacteria, GTP => riboflavin/FMN/FAD (module M00125, complete in this genome):
Step 1: GTP <=> 2,5-Diamino-6-(5-phospho-D-ribosylamino)pyrimidin-4(3H)-one. GTP + 4 H2O <=> Formate + 2,5-Diamino-6-(5-phospho-D-ribosylamino)pyrimidin-4(3H)-one + 2 Orthophosphate (R00425, EC 3.5.4.25). Catalysed by GTP cyclohydrolase II: ribA (PSPO_a2239); 3,4-dihydroxy 2-butanone 4-phosphate synthase / GTP cyclohydrolase II: ribBA (PSPO_a2312).
Step 2: 2,5-Diamino-6-(5-phospho-D-ribosylamino)pyrimidin-4(3H)-one <=> 5-Amino-6-(5'-phosphoribosylamino)uracil. 2,5-Diamino-6-(5-phospho-D-ribosylamino)pyrimidin-4(3H)-one + H2O <=> 5-Amino-6-(5'-phosphoribosylamino)uracil + Ammonia (R03459, EC 3.5.4.26). Catalysed by diaminohydroxyphosphoribosylaminopyrimidine deaminase / 5-amino-6-(5-phosphoribosylamino)uracil reductase: ribD (PSPO_a2315).
Step 3: 5-Amino-6-(5'-phosphoribosylamino)uracil <=> 5-Amino-6-(5'-phospho-D-ribitylamino)uracil. 5-Amino-6-(5'-phospho-D-ribitylamino)uracil + NADP+ <=> 5-Amino-6-(5'-phosphoribosylamino)uracil + NADPH + H+ (R03458, EC 1.1.1.193). Catalysed by diaminohydroxyphosphoribosylaminopyrimidine deaminase / 5-amino-6-(5-phosphoribosylamino)uracil reductase: ribD.
Step 4: 5-Amino-6-(5'-phospho-D-ribitylamino)uracil <=> 5-Amino-6-(1-D-ribitylamino)uracil. 5-Amino-6-(5'-phospho-D-ribitylamino)uracil + H2O <=> 5-Amino-6-(1-D-ribitylamino)uracil + Orthophosphate (R07280, EC 3.1.3.104). Catalysed by FMN hydrolase / 5-amino-6-(5-phospho-D-ribitylamino)uracil phosphatase: PSPO_a0045.
Step 5: New starting compound: D-Ribulose 5-phosphate <=> L-3,4-Dihydroxybutan-2-one 4-phosphate. D-Ribulose 5-phosphate <=> L-3,4-Dihydroxybutan-2-one 4-phosphate + Formate (R07281, EC 4.1.99.12). Catalysed by 3,4-dihydroxy 2-butanone 4-phosphate synthase / GTP cyclohydrolase II: ribBA.
Step 6: 5-Amino-6-(1-D-ribitylamino)uracil + L-3,4-Dihydroxybutan-2-one 4-phosphate <=> 6,7-Dimethyl-8-(D-ribityl)lumazine. 5-Amino-6-(1-D-ribitylamino)uracil + L-3,4-Dihydroxybutan-2-one 4-phosphate <=> 6,7-Dimethyl-8-(D-ribityl)lumazine + 2 H2O + Orthophosphate (R04457, EC 2.5.1.78). Catalysed by 6,7-dimethyl-8-ribityllumazine synthase: ribH (PSPO_a2311).
Step 7: 6,7-Dimethyl-8-(D-ribityl)lumazine <=> Riboflavin. 2 6,7-Dimethyl-8-(D-ribityl)lumazine <=> Riboflavin + 5-Amino-6-(1-D-ribitylamino)uracil (R00066, EC 2.5.1.9). Catalysed by riboflavin synthase: ribE (PSPO_a1465), ribE (PSPO_a2313).
Step 8: Riboflavin <=> FMN. ATP + Riboflavin <=> ADP + FMN (R00549, EC 2.7.1.26). Catalysed by riboflavin kinase / FMN adenylyltransferase: ribF (PSPO_a0977).
Step 9: FMN <=> FAD. ATP + FMN <=> Diphosphate + FAD (R00161, EC 2.7.7.2). Catalysed by riboflavin kinase / FMN adenylyltransferase: ribF.

Ubiquinone biosynthesis, prokaryotes, chorismate (+ polyprenyl-PP) => ubiquinol (module M00117, complete in this genome):
Step 1: Chorismate <=> 4-Hydroxybenzoate. 4-Hydroxybenzoate + Pyruvate <=> Chorismate (R01302, EC 4.1.3.40). Catalysed by chorismate lyase: ubiC (PSPO_a0747).
Step 2: 4-Hydroxybenzoate + all-trans-Polyprenyl diphosphate <=> 4-Hydroxy-3-polyprenylbenzoate. all-trans-Polyprenyl diphosphate + 4-Hydroxybenzoate <=> 4-Hydroxy-3-polyprenylbenzoate + Diphosphate (R05000, EC 2.5.1.39). Catalysed by 4-hydroxybenzoate polyprenyltransferase: ubiA (PSPO_a0748).
Step 3: 4-Hydroxy-3-polyprenylbenzoate <=> 2-Polyprenylphenol. 2-Polyprenylphenol + CO2 <=> 4-Hydroxy-3-polyprenylbenzoate (R04985, EC 4.1.1.98). Catalysed by 4-hydroxy-3-polyprenylbenzoate decarboxylase: ubiD (PSPO_a0064); flavin prenyltransferase: ubiX (PSPO_a2585).
Step 4: 2-Polyprenylphenol <=> 2-Polyprenyl-6-hydroxyphenol. 2-Polyprenylphenol + NADPH + H+ + Oxygen <=> 2-Polyprenyl-6-hydroxyphenol + NADP+ + H2O (R08768, EC 1.14.13.240). Catalysed by 2-polyprenylphenol 6-hydroxylase: PSPO_a2192.
Step 5: 2-Polyprenyl-6-hydroxyphenol <=> 2-Polyprenyl-6-methoxyphenol. 2-Polyprenyl-6-hydroxyphenol + S-Adenosyl-L-methionine <=> 2-Polyprenyl-6-methoxyphenol + S-Adenosyl-L-homocysteine (R08769, EC 2.1.1.222). Catalysed by 2-polyprenyl-6-hydroxyphenyl methylase / 3-demethylubiquinone-9 3-methyltransferase: ubiG (PSPO_a1663).
Step 6: 2-Polyprenyl-6-methoxyphenol <=> 2-Methoxy-6-all-trans-polyprenyl-1,4-benzoquinol. 2-Polyprenyl-6-methoxyphenol + Oxygen <=> 2-Methoxy-6-all-trans-polyprenyl-1,4-benzoquinol + H2O (R12658, EC 1.14.13.-). Catalysed by 2-octaprenyl-6-methoxyphenol hydroxylase: ubiH (PSPO_a2193).
Step 7: 2-Methoxy-6-all-trans-polyprenyl-1,4-benzoquinol <=> 5-Methoxy-2-methyl-3-(all-trans-polyprenyl)benzene-1,4-diol. S-Adenosyl-L-methionine + 2-Methoxy-6-all-trans-polyprenyl-1,4-benzoquinol <=> S-Adenosyl-L-homocysteine + 5-Methoxy-2-methyl-3-(all-trans-polyprenyl)benzene-1,4-diol (R09737, EC 2.1.1.201). Catalysed by demethylmenaquinone methyltransferase / 2-methoxy-6-polyprenyl-1,4-benzoquinol methylase: ubiE (PSPO_a3082).
Step 8: 5-Methoxy-2-methyl-3-(all-trans-polyprenyl)benzene-1,4-diol <=> 3-Demethylubiquinol. 5-Methoxy-2-methyl-3-(all-trans-polyprenyl)benzene-1,4-diol + Reduced acceptor + Oxygen <=> 3-Demethylubiquinol + Acceptor + H2O (R12067, EC 1.14.99.60). Catalysed by 3-demethoxyubiquinol 3-hydroxylase: ubiF (PSPO_a1279).
Step 9: 3-Demethylubiquinol <=> Ubiquinol. S-Adenosyl-L-methionine + 3-Demethylubiquinol <=> S-Adenosyl-L-homocysteine + Ubiquinol (R12657, EC 2.1.1.64). Catalysed by 2-polyprenyl-6-hydroxyphenyl methylase / 3-demethylubiquinone-9 3-methyltransferase: ubiG.

Siroheme biosynthesis, glutamyl-tRNA => siroheme (module M00846, complete in this genome):
Step 1: L-Glutamyl-tRNA(Glu) <=> (S)-4-Amino-5-oxopentanoate. Reaction R04109 (hemA), as in step 2 of module M00121.
Step 2: (S)-4-Amino-5-oxopentanoate <=> 5-Aminolevulinate. Reaction R02272 (hemL), as in step 3 of module M00121.
Step 3: 5-Aminolevulinate <=> Porphobilinogen. Reaction R00036 (hemB), as in step 4 of module M00121.
Step 4: Porphobilinogen <=> Hydroxymethylbilane. Reaction R00084 (hemC), as in step 5 of module M00121.
Step 5: Hydroxymethylbilane <=> Uroporphyrinogen III. Reaction R03165 (hemX), as in step 6 of module M00121.
Step 6: Uroporphyrinogen III <=> Precorrin 2. 2 S-Adenosyl-L-methionine + Uroporphyrinogen III <=> 2 S-Adenosyl-L-homocysteine + Precorrin 2 (R03194, EC 2.1.1.107). Catalysed by uroporphyrin-III C-methyltransferase / precorrin-2 dehydrogenase / sirohydrochlorin ferrochelatase: cysG (PSPO_a3096); uroporphyrinogen III methyltransferase / synthase: hemX.
Step 7: Precorrin 2 <=> Sirohydrochlorin. Precorrin 2 + NAD+ <=> Sirohydrochlorin + NADH + H+ (R03947, EC 1.3.1.76). Catalysed by uroporphyrin-III C-methyltransferase / precorrin-2 dehydrogenase / sirohydrochlorin ferrochelatase: cysG.
Step 8: Sirohydrochlorin <=> Siroheme. Siroheme + 2 H+ <=> Fe2+ + Sirohydrochlorin (R02864, EC 4.99.1.4). Catalysed by uroporphyrin-III C-methyltransferase / precorrin-2 dehydrogenase / sirohydrochlorin ferrochelatase: cysG.

Shikimate pathway, phosphoenolpyruvate + erythrose-4P => chorismate (module M00022, complete in this genome):
Step 1: Phosphoenolpyruvate + D-Erythrose 4-phosphate <=> 2-Dehydro-3-deoxy-D-arabino-heptonate 7-phosphate. Phosphoenolpyruvate + D-Erythrose 4-phosphate + H2O <=> 2-Dehydro-3-deoxy-D-arabino-heptonate 7-phosphate + Orthophosphate (R01826, EC 2.5.1.54). Catalysed by 3-deoxy-7-phosphoheptulonate synthase: aroF (PSPO_b1822).
Step 2: 2-Dehydro-3-deoxy-D-arabino-heptonate 7-phosphate <=> 3-Dehydroquinate. 2-Dehydro-3-deoxy-D-arabino-heptonate 7-phosphate <=> 3-Dehydroquinate + Orthophosphate (R03083, EC 4.2.3.4). Catalysed by 3-dehydroquinate synthase: aroB (PSPO_a2838).
Step 3: 3-Dehydroquinate <=> 3-Dehydroshikimate. 3-Dehydroquinate <=> 3-Dehydroshikimate + H2O (R03084, EC 4.2.1.10). Catalysed by 3-dehydroquinate dehydratase II: aroQ (PSPO_a2814).
Step 4: 3-Dehydroshikimate <=> Shikimate. Shikimate + NADP+ <=> 3-Dehydroshikimate + NADPH + H+ (R02413, EC 1.1.1.25). Catalysed by shikimate dehydrogenase: aroE (PSPO_a0032).
Step 5: Shikimate <=> Shikimate 3-phosphate. ATP + Shikimate <=> ADP + Shikimate 3-phosphate (R02412, EC 2.7.1.71). Catalysed by shikimate kinase: aroK (PSPO_a2839).
Step 6: Shikimate 3-phosphate <=> 5-O-(1-Carboxyvinyl)-3-phosphoshikimate. Phosphoenolpyruvate + Shikimate 3-phosphate <=> Orthophosphate + 5-O-(1-Carboxyvinyl)-3-phosphoshikimate (R03460, EC 2.5.1.19). Catalysed by 3-phosphoshikimate 1-carboxyvinyltransferase: aroA (PSPO_a1660).
Step 7: 5-O-(1-Carboxyvinyl)-3-phosphoshikimate <=> Chorismate. 5-O-(1-Carboxyvinyl)-3-phosphoshikimate <=> Chorismate + Orthophosphate (R01714, EC 4.2.3.5). Catalysed by chorismate synthase: aroC (PSPO_a0946).

Tryptophan biosynthesis, chorismate => tryptophan (module M00023, complete in this genome):
Step 1: Chorismate <=> Anthranilate. Chorismate + Ammonia <=> Anthranilate + Pyruvate + H2O (R00985, EC 4.1.3.27). Catalysed by anthranilate synthase component I: trpE (PSPO_a1347); anthranilate synthase component II: trpG (PSPO_a1346), pabA (PSPO_a2829). Alternatively: Chorismate + L-Glutamine <=> Anthranilate + Pyruvate + L-Glutamate (R00986, EC 4.1.3.27). Catalysed by anthranilate synthase component I: trpE; anthranilate synthase component II: trpG, pabA.
Step 2: Anthranilate <=> N-(5-Phospho-D-ribosyl)anthranilate. N-(5-Phospho-D-ribosyl)anthranilate + Diphosphate <=> Anthranilate + 5-Phospho-alpha-D-ribose 1-diphosphate (R01073, EC 2.4.2.18). Catalysed by anthranilate phosphoribosyltransferase: trpD (PSPO_a1345).
Step 3: N-(5-Phospho-D-ribosyl)anthranilate <=> 1-(2-Carboxyphenylamino)-1-deoxy-D-ribulose 5-phosphate (R03509, EC 5.3.1.24). Catalysed by indole-3-glycerol phosphate synthase / phosphoribosylanthranilate isomerase: trpCF (PSPO_a1344).
Step 4: 1-(2-Carboxyphenylamino)-1-deoxy-D-ribulose 5-phosphate <=> Indoleglycerol phosphate. 1-(2-Carboxyphenylamino)-1-deoxy-D-ribulose 5-phosphate <=> Indoleglycerol phosphate + CO2 + H2O (R03508, EC 4.1.1.48). Catalysed by indole-3-glycerol phosphate synthase / phosphoribosylanthranilate isomerase: trpCF.
Step 5: Indoleglycerol phosphate <=> L-Tryptophan. L-Serine + Indoleglycerol phosphate <=> L-Tryptophan + D-Glyceraldehyde 3-phosphate + H2O (R02722, EC 4.2.1.20). Catalysed by tryptophan synthase alpha chain: trpA (PSPO_a1342); tryptophan synthase beta chain: trpB (PSPO_a1343).

Glyoxylate cycle (module M00012, complete in this genome):
Step 1: Acetyl-CoA + Oxaloacetate <=> Citrate. Citrate + CoA <=> Acetyl-CoA + H2O + Oxaloacetate (R00351, EC 2.3.3.1, 2.3.3.5). Catalysed by citrate synthase: gltA (PSPO_a1709); 2-methylcitrate synthase: prpC (PSPO_a1775).
Step 2: Citrate <=> cis-Aconitate. Citrate <=> cis-Aconitate + H2O (R01325, EC 4.2.1.3). Catalysed by aconitate hydratase 2 / 2-methylisocitrate dehydratase: acnB (PSPO_a3013), acnB (PSPO_b1106).
Step 3: cis-Aconitate <=> Isocitrate. Isocitrate <=> cis-Aconitate + H2O (R01900, EC 4.2.1.3). Catalysed by aconitate hydratase 2 / 2-methylisocitrate dehydratase: acnB.
Step 4: Isocitrate <=> Glyoxylate. Isocitrate <=> Succinate + Glyoxylate (R00479, EC 4.1.3.1). Catalysed by isocitrate/methylisocitrate lyase: aceA (PSPO_b0053).
Step 5: Acetyl-CoA + Glyoxylate <=> (S)-Malate. (S)-Malate + CoA <=> Acetyl-CoA + H2O + Glyoxylate (R00472, EC 2.3.3.9). Catalysed by malate synthase: aceB (PSPO_b0054).
Step 6: (S)-Malate <=> Oxaloacetate. (S)-Malate + NAD+ <=> Oxaloacetate + NADH + H+ (R00342, EC 1.1.1.37). Catalysed by malate dehydrogenase: mdh (PSPO_a2361).

Threonine biosynthesis, aspartate => homoserine => threonine (module M00018, complete in this genome):
Step 1: L-Aspartate <=> 4-Phospho-L-aspartate. ATP + L-Aspartate <=> ADP + 4-Phospho-L-aspartate (R00480, EC 2.7.2.4). Catalysed by aspartate kinase: lysC (PSPO_a1876), lysC (PSPO_a2233); bifunctional aspartokinase / homoserine dehydrogenase 1: thrA (PSPO_a0789); bifunctional aspartokinase / homoserine dehydrogenase 2: metL (PSPO_a2847).
Step 2: 4-Phospho-L-aspartate <=> L-Aspartate 4-semialdehyde. L-Aspartate 4-semialdehyde + Orthophosphate + NADP+ <=> 4-Phospho-L-aspartate + NADPH + H+ (R02291, EC 1.2.1.11). Catalysed by aspartate-semialdehyde dehydrogenase: asd (PSPO_a2166), asd (PSPO_b0860).
Step 3: L-Aspartate 4-semialdehyde <=> L-Homoserine. L-Homoserine + NAD+ <=> L-Aspartate 4-semialdehyde + NADH + H+ (R01773, EC 1.1.1.3). Catalysed by bifunctional aspartokinase / homoserine dehydrogenase 1: thrA; bifunctional aspartokinase / homoserine dehydrogenase 2: metL. Alternatively: L-Homoserine + NADP+ <=> L-Aspartate 4-semialdehyde + NADPH + H+ (R01775, EC 1.1.1.3). Catalysed by bifunctional aspartokinase / homoserine dehydrogenase 1: thrA; bifunctional aspartokinase / homoserine dehydrogenase 2: metL.
Step 4: L-Homoserine <=> O-Phospho-L-homoserine. ATP + L-Homoserine <=> ADP + O-Phospho-L-homoserine (R01771, EC 2.7.1.39). Catalysed by homoserine kinase: thrB1 (PSPO_a0791).
Step 5: O-Phospho-L-homoserine <=> L-Threonine. O-Phospho-L-homoserine + H2O <=> L-Threonine + Orthophosphate (R01466, EC 4.2.3.1). Catalysed by threonine synthase: thrC (PSPO_a0792).

Leucine biosynthesis, 2-oxoisovalerate => 2-oxoisocaproate (module M00432, complete in this genome):
Step 1: 3-Methyl-2-oxobutanoic acid + Acetyl-CoA <=> alpha-Isopropylmalate. alpha-Isopropylmalate + CoA <=> Acetyl-CoA + 3-Methyl-2-oxobutanoic acid + H2O (R01213, EC 2.3.3.13). Catalysed by 2-isopropylmalate synthase: leuA (PSPO_a0305).
Step 2: alpha-Isopropylmalate <=> (2R,3S)-3-Isopropylmalate. alpha-Isopropylmalate <=> 2-Isopropylmaleate + H2O (R03968, EC 4.2.1.33). Catalysed by 3-isopropylmalate/(R)-2-methylmalate dehydratase large subunit: leuC (PSPO_a0307); 3-isopropylmalate/(R)-2-methylmalate dehydratase small subunit: leuD (PSPO_a0308). Then: (2R,3S)-3-Isopropylmalate <=> 2-Isopropylmaleate + H2O (R04001, EC 4.2.1.33). Catalysed by 3-isopropylmalate/(R)-2-methylmalate dehydratase large subunit: leuC; 3-isopropylmalate/(R)-2-methylmalate dehydratase small subunit: leuD.
Step 3: (2R,3S)-3-Isopropylmalate => 4-Methyl-2-oxopentanoate. (2R,3S)-3-Isopropylmalate + NAD+ <=> (2S)-2-Isopropyl-3-oxosuccinate + NADH + H+ (R04426, EC 1.1.1.85). Catalysed by 3-isopropylmalate dehydrogenase: leuB (PSPO_a0306). Then: 4-Methyl-2-oxopentanoate + CO2 <=> (2S)-2-Isopropyl-3-oxosuccinate (R01652). Non-enzymatic.

Cysteine biosynthesis, serine => cysteine (module M00021, complete in this genome):
Step 1: L-Serine <=> O-Acetyl-L-serine. L-Serine + Acetyl-CoA <=> O-Acetyl-L-serine + CoA (R00586, EC 2.3.1.30). Catalysed by serine O-acetyltransferase: cysE (PSPO_a2515).
Step 2: O-Acetyl-L-serine + Hydrogen sulfide <=> L-Cysteine. O-Acetyl-L-serine + Hydrogen sulfide <=> L-Cysteine + Acetate (R00897, EC 2.5.1.47). Catalysed by cysteine synthase: cysK (PSPO_a1840), cysK (PSPO_b1290).

C5 isoprenoid biosynthesis, non-mevalonate pathway (module M00096, partly present):
Step 1: D-Glyceraldehyde 3-phosphate + Pyruvate <=> 1-Deoxy-D-xylulose 5-phosphate. Pyruvate + D-Glyceraldehyde 3-phosphate <=> 1-Deoxy-D-xylulose 5-phosphate + CO2 (R05636, EC 2.2.1.7). Catalysed by 1-deoxy-D-xylulose-5-phosphate synthase: dxs (PSPO_a2305).
Step 2: 1-Deoxy-D-xylulose 5-phosphate <=> 2-C-Methyl-D-erythritol 4-phosphate. 2-C-Methyl-D-erythritol 4-phosphate + NADP+ <=> 1-Deoxy-D-xylulose 5-phosphate + NADPH + H+ (R05688, EC 1.1.1.267). Catalysed by 1-deoxy-D-xylulose-5-phosphate reductoisomerase: dxr (PSPO_a2118).
Step 3: 2-C-Methyl-D-erythritol 4-phosphate <=> 4-(Cytidine 5'-diphospho)-2-C-methyl-D-erythritol. 2-C-Methyl-D-erythritol 4-phosphate + CTP <=> 4-(Cytidine 5'-diphospho)-2-C-methyl-D-erythritol + Diphosphate (R05633, EC 2.7.7.60). Catalysed by 2-C-methyl-D-erythritol 4-phosphate cytidylyltransferase: ispD (PSPO_a0638).
Step 4: 4-(Cytidine 5'-diphospho)-2-C-methyl-D-erythritol <=> 2-Phospho-4-(cytidine 5'-diphospho)-2-C-methyl-D-erythritol. 4-(Cytidine 5'-diphospho)-2-C-methyl-D-erythritol + ATP <=> 2-Phospho-4-(cytidine 5'-diphospho)-2-C-methyl-D-erythritol + ADP (R05634, EC 2.7.1.148). Catalysed by 4-diphosphocytidyl-2-C-methyl-D-erythritol kinase: ispE (PSPO_b1054).
Step 5: 2-Phospho-4-(cytidine 5'-diphospho)-2-C-methyl-D-erythritol <=> 2-C-Methyl-D-erythritol 2,4-cyclodiphosphate. 2-Phospho-4-(cytidine 5'-diphospho)-2-C-methyl-D-erythritol <=> 2-C-Methyl-D-erythritol 2,4-cyclodiphosphate + CMP (R05637, EC 4.6.1.12). Catalysed by 2-C-methyl-D-erythritol 2,4-cyclodiphosphate synthase: ispF (PSPO_a0639).
